One subsystem of iWV1213 (Fxe/biomodels), a genome-scale metabolic model of an organism or community that the file does not name: 153 reactions and 83 genes.
The model file names no subsystems; reactions are grouped by the subsystem or pathway that their identifiers have in BiGG, VMH, KEGG or MetaCyc, so a group may be only a fragment of its pathway.

1. r1169
   (R)-lactate [extracellular] <=> (R)-lactate [cytoplasm]

2. r1168
   (S)-lactate [extracellular] <=> (S)-lactate [cytoplasm]

3. r949
   myristoyl-CoA [cytoplasm] + FAD [mitochondrion] => trans-tetradec-2-enoyl-CoA [cytoplasm] + FADH2 [mitochondrion]
   Genes: 186020 or 134536 or 153506 or 82930

4. r1163
   methanol [extracellular] <=> methanol [cytoplasm]

5. r1162
   ethanol [extracellular] <=> ethanol [cytoplasm]

6. r1197
   ethanol [cytoplasm] <=> ethanol [mitochondrion]

7. r1166
   acetate [extracellular] <=> acetate [cytoplasm]

8. r1220
   acetate [cytoplasm] <=> acetate [mitochondrion]

9. r1164
   D-fructose [extracellular] => D-fructose [cytoplasm]

10. r1268
   xanthine [peroxisome] <=> xanthine [cytoplasm]

11. r1269
   (-)-ureidoglycolate [cytoplasm] <=> (-)-ureidoglycolate [peroxisome]

12. r1264
   pyruvate [peroxisome] <=> pyruvate [cytoplasm]

13. r1171
   pyruvate [cytoplasm] <=> pyruvate [extracellular]

14. r1207
   pyruvate [cytoplasm] <=> pyruvate [mitochondrion]

15. r1265
   propionyl-CoA [peroxisome] <=> propionyl-CoA [cytoplasm]

16. r1266
   glycoaldehyde [peroxisome] <=> glycoaldehyde [cytoplasm]

17. r1260
   5-hydroxyisourate [peroxisome] <=> 5-hydroxyisourate [cytoplasm]

18. r1261
   2-oxoglutarate [peroxisome] <=> 2-oxoglutarate [cytoplasm]

19. r1208
   2-oxoglutarate [mitochondrion] <=> 2-oxoglutarate [cytoplasm]

20. r1283
   2-oxoglutarate [mitochondrion] + (S)-malate [cytoplasm] <=> 2-oxoglutarate [cytoplasm] + (S)-malate [mitochondrion]

21. r1253
   (S)-malate [mitochondrion] <=> (S)-malate [cytoplasm]

22. r1272
   citrate [cytoplasm] + (S)-malate [mitochondrion] <=> citrate [mitochondrion] + (S)-malate [cytoplasm]

23. r1254
   citrate [mitochondrion] <=> citrate [cytoplasm]

24. r1273
   citrate [cytoplasm] + isocitrate [mitochondrion] <=> citrate [mitochondrion] + isocitrate [cytoplasm]

25. r1274
   citrate [cytoplasm] + phosphoenolpyruvate [mitochondrion] <=> citrate [mitochondrion] + phosphoenolpyruvate [cytoplasm]

26. r1255
   isocitrate [mitochondrion] <=> isocitrate [cytoplasm]

27. r1281
   isocitrate [cytoplasm] + (S)-malate [peroxisome] => isocitrate [peroxisome] + (S)-malate [cytoplasm]

28. r1275
   isocitrate [mitochondrion] + (S)-malate [cytoplasm] => isocitrate [cytoplasm] + (S)-malate [mitochondrion]

29. r1279
   (S)-malate [cytoplasm] + phosphate [mitochondrion] <=> (S)-malate [mitochondrion] + phosphate [cytoplasm]

30. r1278
   (S)-malate [cytoplasm] + succinate [mitochondrion] <=> (S)-malate [mitochondrion] + succinate [cytoplasm]

31. r1251
   succinate [mitochondrion] <=> succinate [cytoplasm]

32. r1280
   fumarate [mitochondrion] + succinate [cytoplasm] => fumarate [cytoplasm] + succinate [mitochondrion]

33. r1252
   fumarate [mitochondrion] <=> fumarate [cytoplasm]

34. r55
   FADH2 [mitochondrion] + fumarate [cytoplasm] => FAD [mitochondrion] + succinate [cytoplasm]
   Genes: 104895

35. r1277
   phosphate [mitochondrion] + succinate [cytoplasm] => phosphate [cytoplasm] + succinate [mitochondrion]

36. r1262
   allantoate [peroxisome] <=> allantoate [cytoplasm]

37. r1263
   urea [peroxisome] <=> urea [cytoplasm]

38. r305
   FAD [mitochondrion] + L-proline [cytoplasm] => FADH2 [mitochondrion] + (S)-1-pyrroline-5-carboxylate [cytoplasm]
   Genes: 118007 or 155836

39. r1212
   (S)-1-pyrroline-5-carboxylate [mitochondrion] <=> (S)-1-pyrroline-5-carboxylate [cytoplasm]

40. r1222
   CO2 [peroxisome] <=> CO2 [cytoplasm]

41. r1223
   H2O [peroxisome] <=> H2O [cytoplasm]

42. r1224
   oxygen [peroxisome] <=> oxygen [cytoplasm]

43. r1225
   L-ornithine [cytoplasm] <=> L-ornithine [mitochondrion]

44. r1227
   2-isopropylmalate [cytoplasm] <=> 2-isopropylmalate [mitochondrion]

45. r1259
   (S)-malate [peroxisome] => (S)-malate [cytoplasm]

46. r1174
   lactose [extracellular] => lactose [cytoplasm]

47. r1151
   NH3 [extracellular] => NH3 [cytoplasm]

48. r1161
   D-xylose [extracellular] => D-xylose [cytoplasm]

49. r1160
   urea [extracellular] => urea [cytoplasm]

50. r1167
   formate [extracellular] <=> formate [cytoplasm]

51. r1221
   formate [cytoplasm] <=> formate [mitochondrion]

52. r1005
   butyryl-CoA [cytoplasm] + FAD [mitochondrion] => trans-but-2-enoyl-CoA [cytoplasm] + FADH2 [mitochondrion]
   Genes: 186020 or 134536 or 153506 or 82930

53. r1175
   glycerol [extracellular] => glycerol [cytoplasm] Closed in the default model.

54. r1176
   free fatty acid [cytoplasm] <=> free fatty acid [extracellular]

55. r1177
   triglycerides [cytoplasm] <=> triglycerides [extracellular]

56. r1170
   D-glucose [extracellular] <=> D-glucose [cytoplasm]

57. r1172
   NADPH [cytoplasm] <=> NADPH [extracellular]

58. r1173
   NADH [cytoplasm] <=> NADH [extracellular]

59. r1178
   diglycerides [cytoplasm] <=> diglycerides [extracellular]

60. r1179
   phosphatidate [cytoplasm] <=> phosphatidate [extracellular]

61. r972
   decanoyl-CoA [cytoplasm] + FAD [mitochondrion] => trans-dec-2-enoyl-CoA [cytoplasm] + FADH2 [mitochondrion]
   Genes: 186020 or 134536 or 153506 or 82930

62. r245
   4 H(+) [mitochondrion] + NADH [mitochondrion] + ubiquinone [mitochondrion] => 4 H(+) [cytoplasm] + NAD(+) [mitochondrion] + ubiquinol [mitochondrion]
   Genes: 144857 and 151217 and 151220 and 151225 and 151229 and 154692 and 154765 and 155447 and 157362 and 48654 and 90140

63. r994
   hexanoyl-CoA [cytoplasm] + FAD [mitochondrion] => trans-hex-2-enoyl-CoA [cytoplasm] + FADH2 [mitochondrion]
   Genes: 186020 or 134536 or 153506 or 82930

64. r1218
   acetyl-CoA [cytoplasm] <=> acetyl-CoA [mitochondrion]

65. r1211
   1-phosphatidyl-1D-myo-inositols [periplasm] <=> 1-phosphatidyl-1D-myo-inositols [cytoplasm]

66. r1184
   1-phosphatidyl-1D-myo-inositols [cytoplasm] => 1-phosphatidyl-1D-myo-inositols [extracellular]

67. r1210
   phosphatidylserine [periplasm] <=> phosphatidylserine [cytoplasm]

68. r1183
   phosphatidylserine [cytoplasm] => phosphatidylserine [extracellular]

69. r1213
   L-glutamate 5-semialdehyde [mitochondrion] <=> L-glutamate 5-semialdehyde [cytoplasm]

70. r1215
   shikimate [mitochondrion] <=> shikimate [cytoplasm]

71. r1214
   D-alpha-glutamyl phosphate [mitochondrion] <=> D-alpha-glutamyl phosphate [cytoplasm]

72. r1217
   L-glutamine [cytoplasm] <=> L-glutamine [mitochondrion]

73. r1216
   3-dehydroshikimate [mitochondrion] <=> 3-dehydroshikimate [cytoplasm]

74. r1188
   Lysophosphatidylethanolamine [extracellular] <=> Lysophosphatidylethanolamine [cytoplasm]

75. r1181
   phosphatidylethanolamines [cytoplasm] => phosphatidylethanolamines [extracellular]

76. r1180
   sterol ester [cytoplasm] => sterol ester [extracellular]

77. r1182
   phosphatidylcholines [cytoplasm] => phosphatidylcholines [extracellular]

78. r1185
   1,4-beta-D-glucan [extracellular] => 1,4-beta-D-glucan [cytoplasm]

79. r1187
   1-acyl-sn-glycero-3-phosphoserine [extracellular] => 1-acyl-sn-glycero-3-phosphoserine [cytoplasm]

80. r1186
   lysophosphatidylcholine [extracellular] <=> lysophosphatidylcholine [cytoplasm]

81. r246
   ATP [cytoplasm] + H2O [cytoplasm] + 3.87 H(+) [cytoplasm] => ADP [cytoplasm] + 3.87 H(+) [extracellular] + phosphate [cytoplasm]
   Genes: 89842 or 138520 or 113746

82. r247
   ATP [mitochondrion] + H2O [mitochondrion] + 3.87 H(+) [mitochondrion] <=> ADP [mitochondrion] + 3.87 H(+) [cytoplasm] + phosphate [mitochondrion]
   Genes: (89842 or 138520 or 113746) or (72589 or 156306 or 154376 or 154894 or 51865 or 157014 or 157176 or 28521 or 172750 or 156788 or 106834 or 155978 or 155977 or 170328 or 176847 or 156695 or 135464 or 156121 or 155360 or 184805 or 156495 or 33882 or 157117 or 73240 or 155281 or 156899 or 156564 or 155027 or 156773 or 156370 or 157102 or 185539 or 156830 or 156135)

83. r1258
   succinate [peroxisome] => succinate [cytoplasm]

84. r251
   FADH2 [mitochondrion] + ubiquinone [cytoplasm] => FAD [mitochondrion] + ubiquinol [cytoplasm]
   Genes: 151049

85. r938
   palmitoyl-CoA [cytoplasm] + FAD [mitochondrion] => trans-hexadec-2-enoyl-CoA [cytoplasm] + FADH2 [mitochondrion]
   Genes: 186020 or 134536 or 153506 or 82930

86. r1267
   oxaloacetate [peroxisome] <=> oxaloacetate [cytoplasm]

87. r1257
   oxaloacetate [cytoplasm] <=> oxaloacetate [mitochondrion]

88. r1149
   alpha-D-glucose [extracellular] => alpha-D-glucose [cytoplasm]

89. r1165
   cellobiose [extracellular] => cellobiose [cytoplasm]

90. r428
   FAD [mitochondrion] + isobutyryl-CoA [cytoplasm] => FADH2 [mitochondrion] + Methacrylyl CoA [cytoplasm]
   Genes: 186020 or 134536 or 153506 or 82930

91. r423
   FAD [mitochondrion] + 2-methylbutanoyl-CoA [cytoplasm] => FADH2 [mitochondrion] + 3-methylbut-2-enoyl-CoA [cytoplasm]
   Genes: 157584 or 166192 or 152456 or 140695

92. r1246
   phosphatidate [cytoplasm] <=> phosphatidate [mitochondrion]

93. r1247
   (S)-3-hydroxy-3-methylglutaryl-CoA [cytoplasm] <=> (S)-3-hydroxy-3-methylglutaryl-CoA [mitochondrion]

94. r1244
   S-adenosyl-L-methionine [cytoplasm] <=> S-adenosyl-L-methionine [mitochondrion]

95. r1245
   S-adenosyl-L-homocysteine [cytoplasm] <=> S-adenosyl-L-homocysteine [mitochondrion]

96. r1242
   L-citrulline [mitochondrion] <=> L-citrulline [cytoplasm]

97. r1243
   L-glutamate [cytoplasm] <=> L-glutamate [mitochondrion]

98. r1282
   L-aspartate [mitochondrion] + L-glutamate [cytoplasm] <=> L-aspartate [cytoplasm] + L-glutamate [mitochondrion]

99. r1219
   L-aspartate [cytoplasm] <=> L-aspartate [mitochondrion]

100. r1240
   glycine [mitochondrion] <=> glycine [cytoplasm]

101. r1241
   L-serine [mitochondrion] <=> L-serine [cytoplasm]

102. r1248
   dihydrofolate [cytoplasm] <=> dihydrofolate [mitochondrion]

103. r1249
   propionate [cytoplasm] <=> propionate [mitochondrion]

104. r1150
   D-galactose [extracellular] => D-galactose [cytoplasm]

105. r1156
   phosphate [extracellular] <=> phosphate [cytoplasm]

106. r1157
   CO2 [extracellular] <=> CO2 [cytoplasm]

107. r1106
   2,5-diamino-6-hydroxy-4-(5'-phosphoribosylamino)-pyrimidine [extracellular] => 5-amino-6-(5-phosphoribosylamino)uracil [extracellular] + NH3 [cytoplasm]

108. r960
   lauroyl-CoA [cytoplasm] + FAD [mitochondrion] => trans-dodec-2-enoyl-CoA [cytoplasm] + FADH2 [mitochondrion]
   Genes: 186020 or 134536 or 153506 or 82930

109. r1209
   myo-inositol [periplasm] <=> myo-inositol [cytoplasm]

110. r1202
   phosphate [cytoplasm] <=> phosphate [mitochondrion]

111. r1203
   (R)-3-methyl-2-oxobutanoate [cytoplasm] <=> (R)-3-methyl-2-oxobutanoate [mitochondrion]

112. r1201
   acetaldehyde [cytoplasm] <=> acetaldehyde [mitochondrion]

113. r1206
   L-threonine [mitochondrion] <=> L-threonine [cytoplasm]

114. r1204
   2-keto-3-methyl-valerate [cytoplasm] <=> 2-keto-3-methyl-valerate [mitochondrion]

115. r1205
   sn-glycerol 3-phosphate [cytoplasm] => sn-glycerol 3-phosphate [mitochondrion]

116. r1198
   NADH [cytoplasm] <=> NADH [mitochondrion]

117. r1192
   biomass [cytoplasm] <=> biomass [extracellular]

118. r1193
   CO2 [cytoplasm] <=> CO2 [mitochondrion]

119. r1196
   NH3 [cytoplasm] <=> NH3 [mitochondrion]

120. r1194
   H2O [cytoplasm] <=> H2O [mitochondrion]

121. r1195
   oxygen [cytoplasm] <=> oxygen [mitochondrion]

122. r254
   2 ferrocytochrome c [periplasm] + 4 H(+) [periplasm] + 0.5 oxygen [periplasm] => 2 ferricytochrome c [periplasm] + H2O [periplasm] + 4 H(+) [cytoplasm]
   Genes: 151146 or 142188 or 151227 or 150244

123. r1191
   acetyl-CoA [cytoplasm] => acetyl-CoA [extracellular]

124. r929
   stearoyl-Carnitine [cytoplasm] + carnitine [mitochondrion] <=> stearoyl-Carnitine [mitochondrion] + carnitine [cytoplasm]

125. r920
   dodecanoyl-carnitine [cytoplasm] + carnitine [mitochondrion] <=> dodecanoyl-carnitine [mitochondrion] + carnitine [cytoplasm]

126. r923
   myristoyl-Carnitine [cytoplasm] + carnitine [mitochondrion] <=> myristoyl-Carnitine [mitochondrion] + carnitine [cytoplasm]

127. r926
   palmitoyl-carnitine [cytoplasm] + carnitine [mitochondrion] <=> palmitoyl-carnitine [mitochondrion] + carnitine [cytoplasm]

128. r1158
   nitrate [extracellular] <=> nitrate [cytoplasm]

129. r1200
   nitrate [cytoplasm] <=> nitrate [mitochondrion]

130. r1159
   sulfite [extracellular] <=> sulfite [cytoplasm]

131. r1154
   H(+) [extracellular] <=> H(+) [cytoplasm]

132. r1155
   sulfate [extracellular] <=> sulfate [cytoplasm]

133. r1152
   oxygen [extracellular] <=> oxygen [cytoplasm]

134. r1153
   H2O [extracellular] <=> H2O [cytoplasm]

135. r436
   FAD [mitochondrion] + 2-methylbutanoyl-CoA [cytoplasm] => FADH2 [mitochondrion] + trans2-methyl-but-2-enoyl coA [cytoplasm]
   Genes: 186020 or 134536 or 153506 or 82930

136. r1271
   ADP [cytoplasm] + ATP [mitochondrion] + phosphate [cytoplasm] => ADP [mitochondrion] + ATP [cytoplasm] + H(+) [mitochondrion] + phosphate [mitochondrion]

137. r1270
   hydrogen peroxide [peroxisome] <=> hydrogen peroxide [cytoplasm]

138. r1237
   10-formyltetrahydrofolate [cytoplasm] <=> 10-formyltetrahydrofolate [mitochondrion]

139. r1236
   tetrahydrofolate [cytoplasm] <=> tetrahydrofolate [mitochondrion]

140. r1235
   orotate [mitochondrion] <=> orotate [cytoplasm]

141. r1234
   (S)-dihydroorotate [mitochondrion] <=> (S)-dihydroorotate [cytoplasm]

142. r1233
   3-hydroxykynurenine [mitochondrion] <=> 3-hydroxykynurenine [cytoplasm]

143. r1232
   L-kynurenine [mitochondrion] <=> L-kynurenine [cytoplasm]

144. r1231
   carbamoyl phosphate [mitochondrion] <=> carbamoyl phosphate [cytoplasm]

145. r1230
   (2S)-2-isopropyl-3-oxosuccinate [mitochondrion] <=> (2S)-2-isopropyl-3-oxosuccinate [cytoplasm]

146. r1239
   5,10-methenyltetrahydrofolate [mitochondrion] <=> 5,10-methenyltetrahydrofolate [cytoplasm]

147. r1238
   5,10-methylenetetrahydrofolate [cytoplasm] <=> 5,10-methylenetetrahydrofolate [mitochondrion]

148. r983
   octanoyl-CoA [cytoplasm] + FAD [mitochondrion] => trans-oct-2-enoyl-CoA [cytoplasm] + FADH2 [mitochondrion]
   Genes: 186020 or 134536 or 153506 or 82930

149. r248
   2 ferricytochrome c [mitochondrion] + 4 H(+) [mitochondrion] + ubiquinol [mitochondrion] => 2 ferrocytochrome c [mitochondrion] + 4 H(+) [cytoplasm] + ubiquinone [mitochondrion]
   Genes: 155756 or 155547 or 156691 or 155567 or 45199 or 156821

150. r252
   2 ferrocytochrome c [mitochondrion] + 4 H(+) [mitochondrion] + 0.5 oxygen [mitochondrion] => 2 ferricytochrome c [mitochondrion] + H2O [mitochondrion] + 4 H(+) [cytoplasm]
   Genes: 156398 or 156506 or 86823 or 155973

151. r250
   2 ferricytochrome c [mitochondrion] + NADPH [cytoplasm] => 2 ferrocytochrome c [mitochondrion] + NADP(+) [cytoplasm]
   Genes: 29216 or 121364 or 151878

152. r249
   2 ferricytochrome c [cytoplasm] + 4 H(+) [cytoplasm] + ubiquinol [cytoplasm] => 2 ferrocytochrome c [cytoplasm] + 4 H(+) [extracellular] + ubiquinone [cytoplasm]
   Genes: 113242 or 154478 or 151635 or 156691

153. r253
   2 ferrocytochrome c [cytoplasm] + 4 H(+) [cytoplasm] + 0.5 oxygen [cytoplasm] => 2 ferricytochrome c [cytoplasm] + H2O [cytoplasm] + 4 H(+) [extracellular]
   Genes: 157333 or 145821 or 105848

Genes: 186020, 134536, 153506, 82930, 118007, 155836, 155756, 155547, 156691, 155567, 45199, 156821, 113242, 154478, 151635, 144857, 151217, 151220, 151225, 151229, 154692, 154765, 155447, 157362, 48654, 90140, 89842, 138520, 113746, 72589, 156306, 154376, 154894, 51865, 157014, 157176, 28521, 172750, 156788, 106834, 155978, 155977, 170328, 176847, 156695, 135464, 156121, 155360, 184805, 156495, 33882, 157117, 73240, 155281, 156899, 156564, 155027, 156773, 156370, 157102, 185539, 156830, 156135, 151049, 157584, 166192, 152456, 140695, 151146, 142188, 151227, 150244, 157333, 145821, 105848, 104895, 156398, 156506, 86823, 155973, 29216, 121364, 151878

Subsystem: Transport